ROS detoxification in Escherichia coli FRIK1985
Subsystem of AGORA2 Escherichia coli FRIK1985, a genome-scale metabolic model of Escherichia coli FRIK1985, version 2.01. It holds 3 reactions and 12 genes.

1. Superoxide Dismutase (SPODM), EC 1.15.1.1
   2 H+ + 2 superoxide -> Hydrogen peroxide + O2  (cytosol)
   Genes: ECFRIK1985_RS27290 or (WP_000007283.1 or ECFRIK1985_RS13510) or (ECFRIK1985_RS07495 or ECFRIK1985_RS13460) or WP_001297064.1 or WP_001296937.1

2. hydrogen peroxide reductase (thioredoxin) (THIORDXi), EC 1.11.1.7
   Hydrogen peroxide + Reduced thioredoxin -> 2 H2O + Oxidized thioredoxin  (cytosol)
   Genes: ECFRIK1985_RS26600

3. Hydrogen-Peroxide:Hydrogen-Peroxide Oxidoreductase Ec:1.11.1.6 (r0010)
   2 Hydrogen peroxide -> 2 H2O + O2  (cytosol)
   Genes: (WP_000488340.1 or ECFRIK1985_RS27510 or ECFRIK1985_RS08050 or ECFRIK1985_RS13905) or (ECFRIK1985_RS13905 or WP_000488340.1 or ECFRIK1985_RS27510 or ECFRIK1985_RS08050)